Organism: Drosophila melanogaster
Category: Metabolic

Reactions and transport:
1. NADH + Dihydroxyacetone phosphate + Hydrogen Ion => NAD + Glycerol 3-phosphate; catalyst: Glycerol-3-phosphate dehydrogenase [NAD(+)], cytoplasmic (Gpdh)
2. Palmitoleyl-CoA + Glycerol 3-phosphate => Coenzyme A + LPA(16:1(9Z)/0:0); catalyst: BcDNA.GH07066 (mino)
3. Transport: LPA(16:1(9Z)/0:0) [Mitochondrial Outer Membrane] => LPA(16:1(9Z)/0:0) [Endoplasmic Reticulum Membrane]
4. Linoleoyl-CoA + LPA(16:1(9Z)/0:0) => Coenzyme A + PA(16:1(9Z)/18:2(9Z,12Z)); catalyst: 1-acyl-sn-glycerol-3-phosphate acyltransferase (Agpat1)
5. PA(16:1(9Z)/18:2(9Z,12Z)) + Water => DG(16:1(9Z)/18:2(9Z,12Z)/0:0) + Phosphate; catalyst: Phosphatidate phosphatase (wun)
6. Arachidonyl-CoA + DG(16:1(9Z)/18:2(9Z,12Z)/0:0) => Coenzyme A + TG(16:1(9Z)/18:2(9Z,12Z)/20:4(5Z,8Z,11Z,14Z))[iso6]; catalyst: O-acyltransferase (CG8112)

Linked pathways:
Glycolysis via Dihydroxyacetone phosphate

Proteins:
Putative phosphatidate phosphatase (wun, Q9V576); BcDNA.GH07066 (mino, Q9Y137); O-acyltransferase (CG8112, Q8MYW9); 1-acyl-sn-glycerol-3-phosphate acyltransferase (Agpat1, Q9VYJ4); Glycerol-3-phosphate dehydrogenase [NAD(+)], cytoplasmic (Gpdh, Q9VML0)

Metabolites:
Arachidonyl-CoA; Coenzyme A; DG(16:1(9Z)/18:2(9Z,12Z)/0:0); Dihydroxyacetone phosphate; Glycerol 3-phosphate; Hydrogen Ion; LPA(16:1(9Z)/0:0); Linoleoyl-CoA; NAD; NADH; PA(16:1(9Z)/18:2(9Z,12Z)); Palmitoleyl-CoA; Phosphate; TG(16:1(9Z)/18:2(9Z,12Z)/20:4(5Z,8Z,11Z,14Z))[iso6]; Water

Description:
A triglyceride (TG, triacylglycerol, TAG, or triacylglyceride) is an ester derived from glycerol and three fatty acids. Triglycerides are the main constituents of body fat in humans and other animals, as well as vegetable fat (Wikipedia). De novo biosynthesis of triglycerides is also known as the phosphatidic acid pathway. All membrane-localized enzymes are coloured dark green in the image. First, dihydroxyacetone phosphate (or glycerone phosphate) from glycolysis is used by the cytoplasmic enzyme glycerol-3-phosphate dehydrogenase [NAD(+)] to synthesize sn-glycerol 3-phosphate. Second, the mitochondrial outer membrane enzyme glycerol-3-phosphate acyltransferase esterifies an acyl-group to the sn-1 position of sn-glycerol 3-phosphate to form 1-acyl-sn-glycerol 3-phosphate (lysophosphatidic acid or LPA). The next three steps are localized to the endoplasmic reticulum membrane. The enzyme 1-acyl-sn-glycerol-3-phosphate acyltransferase converts LPA into phosphatidic acid (1,2-diacyl-sn-glycerol 3-phosphate) by esterifying an acyl-group to the sn-2 position of the glycerol backbone. Next, phosphatidate phosphatase catalyzes the conversion of phosphatidic acid into diacylglycerol. Last, the enzyme diacylglycerol O-acyltransferase synthesizes triacylglycerol from diacylglycerol and a fatty acyl-CoA.

Pathway: De Novo Triacylglycerol Biosynthesis TG(16:1(9Z)/18:2(9Z,12Z)/20:4(5Z,8Z,11Z,14Z)) (SMP0096030, PW097053)